A KEGG organism pathway
Organism: Azospirillum oryzae (Prokaryotes > Bacteria > Alphaproteobacteria > Azospirillum)
Projected from a reference pathway through KEGG orthologs, so not all of it need apply to this organism.
Only part of this genome's gene assignments is listed here. (part 2 of 2)

Further reactions
  2-Oxoglutarate <=> Succinyl-CoA. 2-Oxoglutarate + CoA + NAD+ <=> Succinyl-CoA + CO2 + NADH + H+ (R08549, EC 1.2.1.105). Catalysed by 2-oxoglutarate dehydrogenase E1 component: HUE56_11825; dihydrolipoyl dehydrogenase: HUE56_12080, lpdA; 2-oxoglutarate dehydrogenase E2 component (dihydrolipoamide succinyltransferase): odhB (HUE56_11820).
  4-Aminobutanoate <=> Succinate semialdehyde. 4-Aminobutanoate + 2-Oxoglutarate <=> Succinate semialdehyde + L-Glutamate (R01648, EC 2.6.1.19). Catalysed by 4-aminobutyrate aminotransferase / (S)-3-amino-2-methylpropionate transaminase / 5-aminovalerate transaminase: gabT.
  4-Aminobutanoate <=> Succinate semialdehyde. 4-Aminobutanoate + Pyruvate <=> Succinate semialdehyde + L-Alanine (R10178, EC 2.6.1.96). Catalysed by 4-aminobutyrate---pyruvate transaminase: HUE56_10985, HUE56_28285.
  L-Glutamate <=> L-Glutamyl-tRNA(Glu). tRNA(Glu) + L-Glutamate + ATP <=> L-Glutamyl-tRNA(Glu) + Diphosphate + AMP (R05578, EC 6.1.1.17). Catalysed by glutamyl-tRNA synthetase: HUE56_13175, HUE56_18170.
  L-Glutamyl-tRNA(Glu) <=> (S)-4-Amino-5-oxopentanoate. L-Glutamyl-tRNA(Glu) + NADPH + H+ <=> (S)-4-Amino-5-oxopentanoate + tRNA(Glu) + NADP+ (R04109, EC 1.2.1.70). Catalysed by glutamyl-tRNA reductase: HUE56_10945.
  (S)-4-Amino-5-oxopentanoate <=> 5-Aminolevulinate. 5-Aminolevulinate <=> (S)-4-Amino-5-oxopentanoate (R02272, EC 5.4.3.8). Catalysed by glutamate-1-semialdehyde 2,1-aminomutase: HUE56_28270.
  5-Aminolevulinate <=> Porphobilinogen. 2 5-Aminolevulinate <=> Porphobilinogen + 2 H2O (R00036, EC 4.2.1.24). Catalysed by porphobilinogen synthase: hemB (HUE56_17535).
  Porphobilinogen <=> Hydroxymethylbilane. 4 Porphobilinogen + H2O <=> Hydroxymethylbilane + 4 Ammonia (R00084, EC 2.5.1.61). Catalysed by hydroxymethylbilane synthase: hemC (HUE56_21780).
  Hydroxymethylbilane <=> Uroporphyrinogen III. Hydroxymethylbilane <=> Uroporphyrinogen III + H2O (R03165, EC 4.2.1.75). Catalysed by uroporphyrinogen-III synthase: HUE56_21785, HUE56_22850.
  Uroporphyrinogen III <=> Precorrin 2. 2 S-Adenosyl-L-methionine + Uroporphyrinogen III <=> 2 S-Adenosyl-L-homocysteine + Precorrin 2 (R03194, EC 2.1.1.107). Catalysed by uroporphyrin-III C-methyltransferase: cobA (HUE56_04835), cobA (HUE56_23095).
  Isocitrate <=> Glyoxylate. Isocitrate <=> Succinate + Glyoxylate (R00479, EC 4.1.3.1). Catalysed by isocitrate/methylisocitrate lyase: aceA (HUE56_04100).
  3-Phospho-D-glycerate <=> 3-Phosphonooxypyruvate. 3-Phospho-D-glycerate + NAD+ <=> 3-Phosphonooxypyruvate + NADH + H+ (R01513, EC 1.1.1.95). Catalysed by D-3-phosphoglycerate dehydrogenase / 2-oxoglutarate reductase: serA (HUE56_19045).
  Glycerone phosphate <=> Methylglyoxal. Glycerone phosphate <=> Methylglyoxal + Orthophosphate (R01016, EC 4.2.3.3). Catalysed by methylglyoxal synthase: HUE56_03980.
  D-Fructose 6-phosphate <=> D-Fructose 1,6-bisphosphate. Diphosphate + D-Fructose 6-phosphate <=> Orthophosphate + D-Fructose 1,6-bisphosphate (R00764, EC 2.7.1.90). Catalysed by ATP-dependent phosphofructokinase / diphosphate-dependent phosphofructokinase: HUE56_15810.
  D-Ribose 5-phosphate <=> 5-Phospho-alpha-D-ribose 1-diphosphate. ATP + D-Ribose 5-phosphate <=> AMP + 5-Phospho-alpha-D-ribose 1-diphosphate (R01049, EC 2.7.6.1). Catalysed by ribose-phosphate pyrophosphokinase: HUE56_13490, prs (HUE56_24090), HUE56_25570.
  N6-Hydroxy-L-lysine <=> N6-Acetyl-N6-hydroxy-L-lysine. Acetyl-CoA + N6-Hydroxy-L-lysine <=> CoA + N6-Acetyl-N6-hydroxy-L-lysine (R03168, EC 2.3.1.102). Catalysed by acetyl CoA:N6-hydroxylysine acetyl transferase: HUE56_07155.
  D-Lysine <=> 6-Amino-2-oxohexanoate. D-Lysine + 2-Oxo acid <=> 6-Amino-2-oxohexanoate + D-Amino acid (R02851, EC 2.6.1.21). Catalysed by D-alanine transaminase: HUE56_25445.
  Delta1-Piperideine-2-carboxylate <=> L-Pipecolate. L-Pipecolate + NAD+ <=> Delta1-Piperideine-2-carboxylate + NADH + H+ (R02201, EC 1.5.1.1). Catalysed by 1-piperideine-2-carboxylate/1-pyrroline-2-carboxylate reductase [NAD(P)H]: HUE56_04635.
  L-Serine <=> O-Acetyl-L-serine. L-Serine + Acetyl-CoA <=> O-Acetyl-L-serine + CoA (R00586, EC 2.3.1.30). Catalysed by serine O-acetyltransferase: cysE (HUE56_04995), cysE (HUE56_14370), cysE (HUE56_20500), HUE56_24635.
  Hydrogen sulfide + O-Acetyl-L-serine <=> Acetate + L-Cysteine. O-Acetyl-L-serine + Hydrogen sulfide <=> L-Cysteine + Acetate (R00897, EC 2.5.1.47). Catalysed by cysteine synthase: HUE56_18060, cysK (HUE56_21965).
  L-Serine <=> 5,10-Methylenetetrahydromethanopterin. L-Serine + 5,6,7,8-Tetrahydromethanopterin <=> 5,10-Methylenetetrahydromethanopterin + Glycine + H2O (R09099, EC 2.1.2.1). Catalysed by glycine hydroxymethyltransferase: HUE56_19165.
  5,10-Methylenetetrahydromethanopterin <=> 5,10-Methenyltetrahydromethanopterin. 5,10-Methylenetetrahydromethanopterin + NADP+ <=> 5,10-Methenyltetrahydromethanopterin + NADPH (R08059, EC 1.5.1.-). Catalysed by methylene-tetrahydromethanopterin dehydrogenase: HUE56_08930.
  2-Phospho-D-glycerate <=> 3-Phospho-D-glycerate (R01518, EC 5.4.2.11, 5.4.2.12). Catalysed by 2,3-bisphosphoglycerate-dependent phosphoglycerate mutase: gpmA (HUE56_24600); 2,3-bisphosphoglycerate-independent phosphoglycerate mutase: HUE56_12935.
  alpha-D-Glucose 6-phosphate <=> beta-D-Fructose 6-phosphate (R02740, EC 5.3.1.9). Catalysed by glucose-6-phosphate isomerase: pgi.
  Homogentisate <=> 4-Maleylacetoacetate. Homogentisate + Oxygen <=> 4-Maleylacetoacetate (R02519, EC 1.13.11.5). Catalysed by homogentisate 1,2-dioxygenase: HUE56_06105, HUE56_12290.
  4-Maleylacetoacetate <=> 4-Fumarylacetoacetate (R03181, EC 5.2.1.2). Catalysed by maleylacetoacetate isomerase: maiA (HUE56_08195), maiA (HUE56_12350).
  Benzene-1,2,4-triol <=> 2-Maleylacetate. Benzene-1,2,4-triol + Oxygen <=> 2-Maleylacetate (R03891, EC 1.13.11.37). Catalysed by hydroxyquinol 1,2-dioxygenase: HUE56_29125.
  Benzene-1,2,4-triol <=> 3-Hydroxy-cis,cis-muconate. Benzene-1,2,4-triol + Oxygen <=> 3-Hydroxy-cis,cis-muconate (R04061, EC 1.13.11.37). Catalysed by hydroxyquinol 1,2-dioxygenase: HUE56_29125.
  2,5-Dihydroxybenzoate <=> Maleylpyruvate. 2,5-Dihydroxybenzoate + Oxygen <=> Maleylpyruvate (R02656, EC 1.13.11.4). Catalysed by gentisate 1,2-dioxygenase: HUE56_08610.
  Maleylpyruvate <=> 3-Fumarylpyruvate (R03868, EC 5.2.1.4). Catalysed by maleylpyruvate isomerase: maiA (HUE56_08625).
  3-Fumarylpyruvate <=> Fumarate + Pyruvate. 3-Fumarylpyruvate + H2O <=> Fumarate + Pyruvate (R01085, EC 3.7.1.20). Catalysed by fumarylpyruvate hydrolase: HUE56_08615, HUE56_09230.
  4-Hydroxybenzoate <=> Phenol. 4-Hydroxybenzoate <=> Phenol + CO2 (R01238, EC 4.1.1.61). Catalysed by flavin prenyltransferase: HUE56_15840, HUE56_25765.
  3,4-Dihydroxybenzoate <=> 3-Carboxy-cis,cis-muconate. 3,4-Dihydroxybenzoate + Oxygen <=> 3-Carboxy-cis,cis-muconate (R01631, EC 1.13.11.3). Catalysed by protocatechuate 3,4-dioxygenase, alpha subunit: pcaG (HUE56_05675); protocatechuate 3,4-dioxygenase, beta subunit: pcaH (HUE56_05670).
  Formate <=> CO2. Formate + NAD+ <=> H+ + CO2 + NADH (R00519, EC 1.17.1.9). Catalysed by formate dehydrogenase major subunit: HUE56_05165, HUE56_20095, fdhF (HUE56_26705); formate dehydrogenase iron-sulfur subunit: HUE56_05160, HUE56_20090, HUE56_26710; formate dehydrogenase subunit delta: HUE56_26695; formate dehydrogenase subunit gamma: HUE56_05155, HUE56_20080, HUE56_26715.
  4-Hydroxybenzoate <=> 3,4-Dihydroxybenzoate. 4-Hydroxybenzoate + Oxygen + NADPH + H+ <=> 3,4-Dihydroxybenzoate + NADP+ + H2O (R01298, EC 1.14.13.2). Catalysed by p-hydroxybenzoate 3-monooxygenase: pobA (HUE56_05005).
  4-Hydroxybenzoate <=> 4-Hydroxybenzoyl-CoA. 4-Hydroxybenzoyl-CoA + H2O <=> 4-Hydroxybenzoate + CoA (R01301, EC 3.1.2.23). Catalysed by 4-hydroxybenzoyl-CoA thioesterase: HUE56_05985.
  3-Hydroxybenzoate <=> 2,5-Dihydroxybenzoate. 3-Hydroxybenzoate + Oxygen + NADH + H+ <=> 2,5-Dihydroxybenzoate + NAD+ + H2O (R02589, EC 1.14.13.24). Catalysed by 3-hydroxybenzoate 6-monooxygenase: HUE56_08620.
  Formylmethanofuran <=> Formate. Formylmethanofuran + H2O <=> Formate + Methanofuran (R08060, EC 1.2.7.12). Catalysed by formylmethanofuran dehydrogenase subunit A: HUE56_08945; formylmethanofuran dehydrogenase subunit B: HUE56_08940; formylmethanofuran dehydrogenase subunit C: HUE56_08955.
  S-(Hydroxymethyl)glutathione <=> S-Formylglutathione. S-(Hydroxymethyl)glutathione + NAD+ <=> S-Formylglutathione + NADH + H+ (R06983, EC 1.1.1.284). Catalysed by S-(hydroxymethyl)glutathione dehydrogenase / alcohol dehydrogenase: HUE56_02875.
  S-Formylglutathione <=> Formate. S-Formylglutathione + H2O <=> Formate + Glutathione (R00527, EC 3.1.2.12). Catalysed by S-formylglutathione hydrolase: fghA (HUE56_02870).
  Formaldehyde <=> 5,10-Methylenetetrahydromethanopterin. 5,6,7,8-Tetrahydromethanopterin + Formaldehyde <=> 5,10-Methylenetetrahydromethanopterin + H2O (R08058, EC 4.2.1.147). Catalysed by 5,6,7,8-tetrahydromethanopterin hydro-lyase: fae (HUE56_08815), fae (HUE56_08905).
  4-Cresol <=> 4-Hydroxybenzaldehyde. 4-Cresol + 4 Oxidized azurin + H2O <=> 4-Hydroxybenzaldehyde + 4 Reduced azurin + 4 H+ (R02675, EC 1.17.9.1). Catalysed by 4-cresol dehydrogenase (hydroxylating) flavoprotein subunit: HUE56_06715.
  D-Gluconic acid <=> 6-Phospho-D-gluconate. ATP + D-Gluconic acid <=> ADP + 6-Phospho-D-gluconate (R01737, EC 2.7.1.12). Catalysed by gluconokinase: HUE56_05700.
  2-Dehydro-3-deoxy-D-gluconate <=> (4S)-4,6-Dihydroxy-2,5-dioxohexanoate. 2-Dehydro-3-deoxy-D-gluconate + NAD+ <=> (4S)-4,6-Dihydroxy-2,5-dioxohexanoate + NADH + H+ (R01542, EC 1.1.1.127). Catalysed by 2-dehydro-3-deoxy-D-gluconate 5-dehydrogenase: kduD (HUE56_03970).
  L-Aspartate 4-semialdehyde <=> (2S,4S)-4-Hydroxy-2,3,4,5-tetrahydrodipicolinate. L-Aspartate 4-semialdehyde + Pyruvate <=> (2S,4S)-4-Hydroxy-2,3,4,5-tetrahydrodipicolinate + H2O (R10147, EC 4.3.3.7). Catalysed by 4-hydroxy-tetrahydrodipicolinate synthase: HUE56_06780, HUE56_08425, HUE56_17570.
  3-Hydroxypimeloyl-CoA <=> 3-Oxopimeloyl-CoA. 3-Hydroxypimeloyl-CoA + NAD+ <=> 3-Oxopimeloyl-CoA + NADH + H+ (R05305, EC 1.1.1.35). Catalysed by 3-hydroxyacyl-CoA dehydrogenase: HUE56_01235, HUE56_28305.
  3-Oxopimeloyl-CoA <=> Glutaryl-CoA. 3-Oxopimeloyl-CoA + CoA <=> Glutaryl-CoA + Acetyl-CoA (R05586, EC 2.3.1.16). Catalysed by acetyl-CoA acyltransferase: HUE56_01240.
  Xanthine <=> Urate. Xanthine + NAD+ + H2O <=> Urate + NADH + H+ (R02103, EC 1.17.1.4). Catalysed by xanthine dehydrogenase YagR molybdenum-binding subunit: HUE56_25230; xanthine dehydrogenase YagS FAD-binding subunit: HUE56_25225; xanthine dehydrogenase small subunit: xdhA (HUE56_01960); xanthine dehydrogenase YagT iron-sulfur-binding subunit: HUE56_25220.
  5-Hydroxyisourate <=> 5-Hydroxy-2-oxo-4-ureido-2,5-dihydro-1H-imidazole-5-carboxylate. 5-Hydroxyisourate + H2O <=> 5-Hydroxy-2-oxo-4-ureido-2,5-dihydro-1H-imidazole-5-carboxylate (R06601, EC 3.5.2.17). Catalysed by 5-hydroxyisourate hydrolase: uraH (HUE56_27275).
  (S)-Allantoin <=> Allantoate. (S)-Allantoin + H2O <=> Allantoate (R02425, EC 3.5.2.5). Catalysed by allantoinase: puuE (HUE56_27270).
  Urea <=> HCO3- + Ammonia. Urea + 2 H2O <=> HCO3- + 2 Ammonia (R13420, EC 3.5.1.5). Catalysed by urease subunit alpha: ureC (HUE56_13680); urease subunit beta: HUE56_13675; urease subunit gamma: HUE56_13670.
  Ammonia <=> L-Glutamine. ATP + L-Glutamate + Ammonia <=> ADP + Orthophosphate + L-Glutamine (R00253, EC 6.3.1.2). Catalysed by glutamine synthetase: HUE56_03820, glnA (HUE56_14855).
  Allantoate <=> (S)-Ureidoglycine. Allantoate + H2O <=> (S)-Ureidoglycine + Ammonia + CO2 (R02423, EC 3.5.3.9). Catalysed by allantoate deiminase: HUE56_23935.
  Acrylic acid <=> Propenoyl-CoA. Acetyl-CoA + Acrylic acid <=> Acetate + Propenoyl-CoA (R05509, EC 2.8.3.12). Catalysed by glutaconate CoA-transferase, subunit A: HUE56_05640; glutaconate CoA-transferase, subunit B: HUE56_05645.
  Acrylic acid <=> Acrylamide. Acrylic acid + Ammonia <=> Acrylamide + H2O (R05551, EC 3.5.1.4). Catalysed by amidase: HUE56_02055, HUE56_07650, HUE56_28290.
  3'-Phosphoadenylyl sulfate <=> Adenylyl sulfate. 3'-Phosphoadenylyl sulfate + H2O <=> Adenylyl sulfate + Orthophosphate (R00508, EC 3.1.3.7). Catalysed by 3'(2'), 5'-bisphosphate nucleotidase: cysQ (HUE56_16865).
  O-Succinyl-L-homoserine + Hydrogen sulfide <=> L-Homocysteine + Succinate (R01288, EC 2.5.1.48, 2.5.1.-). Catalysed by cystathionine gamma-synthase: HUE56_02840; O-succinylhomoserine sulfhydrylase: metZ (HUE56_16420).
  Hydrogen sulfide <=> Polysulfide. n Hydrogen sulfide + n Quinone <=> Polysulfide + n Hydroquinone (R10152, EC 1.8.5.4). Catalysed by sulfide:quinone oxidoreductase: HUE56_26980.
  3-Oxoadipate <=> 2-Maleylacetate. 3-Oxoadipate + NAD+ <=> 2-Maleylacetate + NADH + H+ (R02988, EC 1.3.1.32). Catalysed by maleylacetate reductase: HUE56_29085.
  3-Oxoadipate <=> 2-Maleylacetate. 3-Oxoadipate + NADP+ <=> 2-Maleylacetate + NADPH + H+ (R02989, EC 1.3.1.32). Catalysed by maleylacetate reductase: HUE56_29085.
  3-Oxoadipate <=> 3-Oxoadipyl-CoA. Succinyl-CoA + 3-Oxoadipate <=> Succinate + 3-Oxoadipyl-CoA (R02990, EC 2.8.3.6). Catalysed by 3-oxoadipate CoA-transferase, alpha subunit: HUE56_29165; 3-oxoadipate CoA-transferase, beta subunit: HUE56_29170.
  Methanethiol <=> Hydrogen sulfide. Methanethiol + Oxygen + H2O <=> Hydrogen sulfide + Formaldehyde + Hydrogen peroxide (R01851, EC 1.8.3.4). Catalysed by methanethiol oxidase: HUE56_06810.
  Anthranilate <=> Anthraniloyl-CoA. ATP + Anthranilate + CoA <=> AMP + Diphosphate + Anthraniloyl-CoA (R00982, EC 6.2.1.32). Catalysed by 2-aminobenzoate-CoA ligase: HUE56_27380.
  Nitrogen <=> Ammonia. 16 ATP + Nitrogen + 8 Reduced ferredoxin + 8 H+ + 16 H2O <=> 16 Orthophosphate + 16 ADP + 8 Oxidized ferredoxin + 2 Ammonia + Hydrogen (R05185, EC 1.18.6.1). Catalysed by nitrogenase molybdenum-iron protein alpha chain: nifD; nitrogenase iron protein NifH: nifH; nitrogenase molybdenum-iron protein beta chain: nifK.
  Thiosulfate <=> Sulfite. Thiosulfate + Cyanide ion <=> Sulfite + Thiocyanate (R01931, EC 2.8.1.1). Catalysed by thiosulfate/3-mercaptopyruvate sulfurtransferase: HUE56_18070, HUE56_27100.
  Thiosulfate <=> Tetrathionate. Tetrathionate + 2 e- <=> 2 Thiosulfate (R10150). Catalysed by tetrathionate reductase subunit A: ttrA (HUE56_02610); tetrathionate reductase subunit C: nrfD (HUE56_02605).
  D-Glucose 1-phosphate <=> UDP-glucose. UTP + D-Glucose 1-phosphate <=> Diphosphate + UDP-glucose (R00289, EC 2.7.7.9). Catalysed by UTP--glucose-1-phosphate uridylyltransferase: galU (HUE56_05745).
  UDP-glucose <=> UDP-glucuronate. UDP-glucose + H2O + 2 NAD+ <=> UDP-glucuronate + 2 NADH + 2 H+ (R00286, EC 1.1.1.22). Catalysed by UDPglucose 6-dehydrogenase: HUE56_05740.
  O-Phospho-L-serine <=> L-Serine. O-Phospho-L-serine + H2O <=> L-Serine + Orthophosphate (R00582, EC 3.1.3.3). Catalysed by phosphoserine phosphatase: serB (HUE56_13725).
  Ethanol <=> Acetaldehyde. Ethanol + NAD+ <=> Acetaldehyde + NADH + H+ (R00754, EC 1.1.1.1). Catalysed by alcohol dehydrogenase: HUE56_01345; S-(hydroxymethyl)glutathione dehydrogenase / alcohol dehydrogenase: HUE56_02875; acetaldehyde dehydrogenase / alcohol dehydrogenase: adhE; alcohol / (R,R)-butanediol / aldehyde dehydrogenase: HUE56_25265.
  D-Fructose 1-phosphate <=> Glycerone phosphate. D-Fructose 1-phosphate <=> Glycerone phosphate + D-Glyceraldehyde (R02568, EC 4.1.2.13). Catalysed by fructose-bisphosphate aldolase, class I: HUE56_19400.
  alpha-D-Glucose <=> beta-D-Glucose (R01602, EC 5.1.3.3). Catalysed by aldose 1-epimerase: HUE56_17375, HUE56_23175, HUE56_25125.
  D-Glucono-1,5-lactone <=> D-Gluconic acid. D-Glucono-1,5-lactone + H2O <=> D-Gluconic acid (R01519, EC 3.1.1.17). Catalysed by gluconolactonase: HUE56_26190.
  beta-D-Glucose <=> beta-D-Glucose 6-phosphate. ATP + beta-D-Glucose <=> ADP + beta-D-Glucose 6-phosphate (R01600, EC 2.7.1.2). Catalysed by glucokinase: HUE56_11660.
  alpha-D-Glucose <=> alpha-D-Glucose 6-phosphate. ATP + alpha-D-Glucose <=> ADP + alpha-D-Glucose 6-phosphate (R01786, EC 2.7.1.2). Catalysed by glucokinase: HUE56_11660.
  Butanal <=> Butanoyl-CoA. Butanal + CoA + NAD+ <=> Butanoyl-CoA + NADH + H+ (R01172, EC 1.2.1.10). Catalysed by acetaldehyde dehydrogenase / alcohol dehydrogenase: adhE.
  Butanoyl-CoA <=> Crotonoyl-CoA. Butanoyl-CoA + FAD <=> FADH2 + Crotonoyl-CoA (R01175, EC 1.3.8.1). Catalysed by butyryl-CoA dehydrogenase: HUE56_26085, HUE56_26865.
  myo-Inositol <=> 2,4,6/3,5-Pentahydroxycyclohexanone. myo-Inositol + NAD+ <=> 2,4,6/3,5-Pentahydroxycyclohexanone + NADH + H+ (R01183, EC 1.1.1.18). Catalysed by myo-inositol 2-dehydrogenase / D-chiro-inositol 1-dehydrogenase: iolG (HUE56_29115).
  Benzoyl phosphate <=> Benzoate. Benzoyl phosphate + H2O <=> Benzoate + Orthophosphate (R01421, EC 3.6.1.7). Catalysed by acylphosphatase: HUE56_21550.
  Cholesterol <=> Cholest-4-en-3-one. Cholesterol + Oxygen <=> Cholest-4-en-3-one + Hydrogen peroxide (R01459, EC 1.1.3.6). Catalysed by cholesterol oxidase: HUE56_04430.
  D-Glucuronate <=> D-Fructuronate (R01482, EC 5.3.1.12). Catalysed by glucuronate isomerase: uxaC.
  Pyridoxamine <=> Pyridoxal. Pyridoxamine + H2O + Oxygen <=> Pyridoxal + Ammonia + Hydrogen peroxide (R01710, EC 1.4.3.5). Catalysed by pyridoxamine 5'-phosphate oxidase: pdxH (HUE56_19235).
  Pyridoxine <=> Pyridoxal. Pyridoxine + Oxygen <=> Pyridoxal + Hydrogen peroxide (R01711, EC 1.4.3.5). Catalysed by pyridoxamine 5'-phosphate oxidase: pdxH.
  L-Homoserine <=> O-Phospho-L-homoserine. ATP + L-Homoserine <=> ADP + O-Phospho-L-homoserine (R01771, EC 2.7.1.39). Catalysed by homoserine kinase type II: HUE56_16855.
  O-Phospho-L-homoserine <=> L-Threonine. O-Phospho-L-homoserine + H2O <=> L-Threonine + Orthophosphate (R01466, EC 4.2.3.1). Catalysed by threonine synthase: HUE56_19460.
  L-Threonine <=> Glycine. L-Threonine <=> Glycine + Acetaldehyde (R00751, EC 4.1.2.48). Catalysed by threonine aldolase: HUE56_06615.
  L-Homoserine <=> L-Aspartate 4-semialdehyde. L-Homoserine + NAD+ <=> L-Aspartate 4-semialdehyde + NADH + H+ (R01773, EC 1.1.1.3). Catalysed by homoserine dehydrogenase: HUE56_18755.
  L-Homoserine <=> L-Aspartate 4-semialdehyde. L-Homoserine + NADP+ <=> L-Aspartate 4-semialdehyde + NADPH + H+ (R01775, EC 1.1.1.3). Catalysed by homoserine dehydrogenase: HUE56_18755.
  L-Homoserine <=> O-Succinyl-L-homoserine. Succinyl-CoA + L-Homoserine <=> CoA + O-Succinyl-L-homoserine (R01777, EC 2.3.1.46). Catalysed by homoserine O-acetyltransferase/O-succinyltransferase: HUE56_27545, HUE56_28880.
  (S)-Lactate <=> Pyruvate. (S)-Lactate + NAD+ <=> Pyruvate + NADH + H+ (R00703, EC 1.1.1.27). Catalysed by L-lactate dehydrogenase: HUE56_09510.
  D-Mannonate <=> D-Fructuronate. D-Mannonate + NAD+ <=> D-Fructuronate + NADH + H+ (R02454, EC 1.1.1.57). Catalysed by fructuronate reductase: HUE56_07710, HUE56_22525.
  epsilon-Caprolactone <=> 6-Hydroxyhexanoic acid. epsilon-Caprolactone + H2O <=> 6-Hydroxyhexanoic acid (R03751, EC 3.1.1.17). Catalysed by gluconolactonase: HUE56_26190.
  N-Succinyl-LL-2,6-diaminoheptanedioate <=> LL-2,6-Diaminoheptanedioate. N-Succinyl-LL-2,6-diaminoheptanedioate + H2O <=> Succinate + LL-2,6-Diaminoheptanedioate (R02734, EC 3.5.1.18). Catalysed by succinyl-diaminopimelate desuccinylase: dapE (HUE56_21220), HUE56_24140, HUE56_25785.
  LL-2,6-Diaminoheptanedioate <=> meso-2,6-Diaminoheptanedioate (R02735, EC 5.1.1.7). Catalysed by diaminopimelate epimerase: HUE56_19840.
  meso-2,6-Diaminoheptanedioate <=> L-Lysine. meso-2,6-Diaminoheptanedioate <=> L-Lysine + CO2 (R00451, EC 4.1.1.20). Catalysed by diaminopimelate decarboxylase: lysA (HUE56_04245).
  L-Fuculose 1-phosphate <=> (S)-Lactaldehyde + Glycerone phosphate. L-Fuculose 1-phosphate <=> Glycerone phosphate + (S)-Lactaldehyde (R02262, EC 4.1.2.17). Catalysed by L-fuculose-phosphate aldolase: HUE56_20075.
  D-Fructose <=> D-Fructose 1-phosphate. Protein N(pi)-phospho-L-histidine + D-Fructose <=> Protein histidine + D-Fructose 1-phosphate (R03232, EC 2.7.1.202). Catalysed by fructose PTS system EIIBC or EIIC component: HUE56_02915.
  2-Carboxy-2,5-dihydro-5-oxofuran-2-acetate <=> 3-Carboxy-cis,cis-muconate (R03307, EC 5.5.1.2). Catalysed by 3-carboxy-cis,cis-muconate cycloisomerase: HUE56_05665.
  2-Carboxy-2,5-dihydro-5-oxofuran-2-acetate <=> 2-Oxo-2,3-dihydrofuran-5-acetate. 2-Carboxy-2,5-dihydro-5-oxofuran-2-acetate <=> 2-Oxo-2,3-dihydrofuran-5-acetate + CO2 (R03470, EC 4.1.1.44). Catalysed by 4-carboxymuconolactone decarboxylase: pcaC (HUE56_05660), HUE56_08235.
  D-Allose 6-phosphate <=> D-Allulose 6-phosphate (R09030, EC 5.3.1.6). Catalysed by ribose 5-phosphate isomerase B: rpiB.
  3-Hydroxy-3-(4-methylpent-3-en-1-yl)glutaryl-CoA <=> 7-Methyl-3-oxo-6-octenoyl-CoA. 3-Hydroxy-3-(4-methylpent-3-en-1-yl)glutaryl-CoA <=> 7-Methyl-3-oxo-6-octenoyl-CoA + Acetate (R08090, EC 4.1.3.4). Catalysed by hydroxymethylglutaryl-CoA lyase: HUE56_26885.
  7-Methyl-3-oxo-6-octenoyl-CoA <=> 5-Methylhex-4-enoyl-CoA + Acetyl-CoA. 7-Methyl-3-oxo-6-octenoyl-CoA + CoA <=> 5-Methylhex-4-enoyl-CoA + Acetyl-CoA (R08091, EC 2.3.1.16). Catalysed by acetyl-CoA acyltransferase: HUE56_01240.
  (2E)-5-Methylhexa-2,4-dienoyl-CoA <=> 3-Hydroxy-5-methylhex-4-enoyl-CoA. (2E)-5-Methylhexa-2,4-dienoyl-CoA + H2O <=> 3-Hydroxy-5-methylhex-4-enoyl-CoA (R08093, EC 4.2.1.17). Catalysed by enoyl-CoA hydratase: HUE56_09420.
  5-Methyl-3-oxo-4-hexenoyl-CoA <=> 3-Methylcrotonyl-CoA. 5-Methyl-3-oxo-4-hexenoyl-CoA + CoA <=> 3-Methylcrotonyl-CoA + Acetyl-CoA (R08095, EC 2.3.1.16). Catalysed by acetyl-CoA acyltransferase: HUE56_01240.
  (S)-4-Hydroxymandelate <=> 4-Hydroxyphenylglyoxylate. (S)-4-Hydroxymandelate + Acceptor <=> 4-Hydroxyphenylglyoxylate + Reduced acceptor (R04160, EC 1.1.99.31). Catalysed by (S)-mandelate dehydrogenase: HUE56_26160.
  2-Chloromaleylacetate <=> 2-Maleylacetate. 2-Chloromaleylacetate + NADH <=> 2-Maleylacetate + NAD+ + Cl- (R05355, EC 1.3.1.32). Catalysed by maleylacetate reductase: HUE56_29085.
  O-Phospho-L-serine <=> 3-Phosphonooxypyruvate. O-Phospho-L-serine + 2-Oxoglutarate <=> 3-Phosphonooxypyruvate + L-Glutamate (R04173, EC 2.6.1.52). Catalysed by phosphoserine aminotransferase: HUE56_02070.
  2,3,4,5-Tetrahydrodipicolinate <=> (2S,4S)-4-Hydroxy-2,3,4,5-tetrahydrodipicolinate. 2,3,4,5-Tetrahydrodipicolinate + NAD+ + H2O <=> (2S,4S)-4-Hydroxy-2,3,4,5-tetrahydrodipicolinate + NADH + H+ (R04198, EC 1.17.1.8). Catalysed by 4-hydroxy-tetrahydrodipicolinate reductase: HUE56_04130.
  2,3,4,5-Tetrahydrodipicolinate <=> (2S,4S)-4-Hydroxy-2,3,4,5-tetrahydrodipicolinate. 2,3,4,5-Tetrahydrodipicolinate + NADP+ + H2O <=> (2S,4S)-4-Hydroxy-2,3,4,5-tetrahydrodipicolinate + NADPH + H+ (R04199, EC 1.17.1.8). Catalysed by 4-hydroxy-tetrahydrodipicolinate reductase: HUE56_04130.
  Protoanemonin <=> cis-Acetylacrylate. Protoanemonin + H2O <=> cis-Acetylacrylate (R05510, EC 3.1.1.45). Catalysed by carboxymethylenebutenolidase: HUE56_17660.
  2-Bromomaleylacetate <=> 2-Maleylacetate. 2-Bromomaleylacetate + NADH + H+ <=> 2-Maleylacetate + NAD+ + Bromide (R07781, EC 1.3.1.32). Catalysed by maleylacetate reductase: HUE56_29085.
  2,3,4,5-Tetrahydrodipicolinate <=> N-Succinyl-2-L-amino-6-oxoheptanedioate. Succinyl-CoA + 2,3,4,5-Tetrahydrodipicolinate + H2O <=> CoA + N-Succinyl-2-L-amino-6-oxoheptanedioate (R04365, EC 2.3.1.117). Catalysed by 2,3,4,5-tetrahydropyridine-2,6-dicarboxylate N-succinyltransferase: dapD (HUE56_21215).
  N-Succinyl-LL-2,6-diaminoheptanedioate <=> N-Succinyl-2-L-amino-6-oxoheptanedioate. N-Succinyl-LL-2,6-diaminoheptanedioate + 2-Oxoglutarate <=> N-Succinyl-2-L-amino-6-oxoheptanedioate + L-Glutamate (R04475, EC 2.6.1.17). Catalysed by acetylornithine/N-succinyldiaminopimelate aminotransferase: HUE56_21690; N-succinyldiaminopimelate aminotransferase: HUE56_01285.
  cis-4-Carboxymethylenebut-2-en-4-olide <=> 2-Maleylacetate. cis-4-Carboxymethylenebut-2-en-4-olide + H2O <=> 2-Maleylacetate (R03893, EC 3.1.1.45). Catalysed by carboxymethylenebutenolidase: HUE56_17660.
  Ethanol <=> Acetaldehyde. Ethanol + 2 Ferricytochrome c <=> 2 Ferrocytochrome c + Acetaldehyde + 2 H+ (R05198, EC 1.1.2.8). Catalysed by alcohol dehydrogenase (cytochrome c): HUE56_28805.
  2-Chloroethanol <=> Chloroacetaldehyde. 2-Chloroethanol + 2 Ferricytochrome c <=> Chloroacetaldehyde + 2 Ferrocytochrome c + 2 H+ (R05285, EC 1.1.2.8). Catalysed by alcohol dehydrogenase (cytochrome c): HUE56_28805.
  Chloroacetaldehyde <=> Chloroacetic acid. Chloroacetaldehyde + NAD+ + H2O <=> Chloroacetic acid + NADH + H+ (R05286, EC 1.2.1.3). Catalysed by aldehyde dehydrogenase (NAD+): HUE56_02245, HUE56_23330.
  Chloroacetic acid <=> Glycolate. Chloroacetic acid + H2O <=> Glycolate + Hydrochloric acid (R05287, EC 3.8.1.2, 3.8.1.3). Catalysed by 2-haloacid dehalogenase: HUE56_02225; haloacetate dehalogenase: HUE56_06380, HUE56_09660.
  trans-3-Chloro-2-propene-1-ol <=> trans-3-Chloroallyl aldehyde. trans-3-Chloro-2-propene-1-ol + NAD+ <=> trans-3-Chloroallyl aldehyde + NADH + H+ (R05233, EC 1.1.1.1). Catalysed by alcohol dehydrogenase: HUE56_01345; S-(hydroxymethyl)glutathione dehydrogenase / alcohol dehydrogenase: HUE56_02875; acetaldehyde dehydrogenase / alcohol dehydrogenase: adhE.
  trans-3-Chloroallyl aldehyde <=> trans-3-Chloroacrylic acid. trans-3-Chloroallyl aldehyde + H2O <=> trans-3-Chloroacrylic acid + 2 H+ (R05237, EC 1.2.1.3). Catalysed by aldehyde dehydrogenase (NAD+): HUE56_02245, HUE56_23330.
  cis-3-Chloro-2-propene-1-ol <=> cis-3-Chloroallyl aldehyde. cis-3-Chloro-2-propene-1-ol + NAD+ <=> cis-3-Chloroallyl aldehyde + NADH + H+ (R05234, EC 1.1.1.1). Catalysed by alcohol dehydrogenase: HUE56_01345; S-(hydroxymethyl)glutathione dehydrogenase / alcohol dehydrogenase: HUE56_02875; acetaldehyde dehydrogenase / alcohol dehydrogenase: adhE.
  cis-3-Chloroallyl aldehyde <=> cis-3-Chloroacrylic acid. cis-3-Chloroallyl aldehyde + H2O <=> cis-3-Chloroacrylic acid + 2 H+ (R05238, EC 1.2.1.3). Catalysed by aldehyde dehydrogenase (NAD+): HUE56_02245, HUE56_23330.
  Benzoylacetyl-CoA <=> Benzoyl-CoA. Benzoylacetyl-CoA + CoA <=> Benzoyl-CoA + Acetyl-CoA (R05506, EC 2.3.1.16). Catalysed by acetyl-CoA acyltransferase: HUE56_01240.
  3-(3-Hydroxyphenyl)propanoic acid <=> 3-(2,3-Dihydroxyphenyl)propanoate. 3-(3-Hydroxyphenyl)propanoic acid + Oxygen + NADH + H+ <=> 3-(2,3-Dihydroxyphenyl)propanoate + H2O + NAD+ (R06786, EC 1.14.13.127). Catalysed by 3-(3-hydroxy-phenyl)propionate hydroxylase: HUE56_12275.
  Lactoyl-CoA <=> (S)-Lactate. Lactoyl-CoA + Acetate <=> (S)-Lactate + Acetyl-CoA (R05508, EC 2.8.3.1). Catalysed by propionate CoA-transferase: HUE56_26225.
  cis-2-Chloro-4-carboxymethylenebut-2-en-1,4-olide <=> 2-Chloromaleylacetate. cis-2-Chloro-4-carboxymethylenebut-2-en-1,4-olide + H2O <=> 2-Chloromaleylacetate (R05511, EC 3.1.1.45). Catalysed by carboxymethylenebutenolidase: HUE56_17660.
  trans-4-Carboxymethylenebut-2-en-4-olide <=> 2-Maleylacetate. trans-4-Carboxymethylenebut-2-en-4-olide + H2O <=> 2-Maleylacetate (R06838, EC 3.1.1.45). Catalysed by carboxymethylenebutenolidase: HUE56_17660.
  D-Mannonate <=> 2-Dehydro-3-deoxy-D-gluconate. D-Mannonate <=> 2-Dehydro-3-deoxy-D-gluconate + H2O (R05606, EC 4.2.1.8). Catalysed by mannonate dehydratase: uxuA (HUE56_07705), uxuA (HUE56_22500).
  2,5-Dichloro-carboxymethylenebut-2-en-4-olide <=> 2,5-Dichloro-4-oxohex-2-enedioate. 2,5-Dichloro-carboxymethylenebut-2-en-4-olide + H2O <=> 2,5-Dichloro-4-oxohex-2-enedioate (R06835, EC 3.1.1.45). Catalysed by carboxymethylenebutenolidase: HUE56_17660.
  2,5-Dichloro-4-oxohex-2-enedioate <=> 2-Chloro-3-oxoadipate. 2,5-Dichloro-4-oxohex-2-enedioate + 2 NADH + 2 H+ <=> 2-Chloro-3-oxoadipate + Hydrochloric acid + 2 NAD+ (R06848, EC 1.3.1.32). Catalysed by maleylacetate reductase: HUE56_29085.
  1-Hydroxymethylnaphthalene <=> 1-Naphthaldehyde. 1-Hydroxymethylnaphthalene + NAD+ <=> 1-Naphthaldehyde + NADH + H+ (R06917, EC 1.1.1.1). Catalysed by alcohol dehydrogenase: HUE56_01345; S-(hydroxymethyl)glutathione dehydrogenase / alcohol dehydrogenase: HUE56_02875; acetaldehyde dehydrogenase / alcohol dehydrogenase: adhE.
  (2-Naphthyl)methanol <=> 2-Naphthaldehyde. (2-Naphthyl)methanol + NAD+ <=> 2-Naphthaldehyde + NADH + H+ (R06927, EC 1.1.1.1). Catalysed by alcohol dehydrogenase: HUE56_01345; S-(hydroxymethyl)glutathione dehydrogenase / alcohol dehydrogenase: HUE56_02875; acetaldehyde dehydrogenase / alcohol dehydrogenase: adhE.
  2-Phenylacetamide <=> Phenylacetic acid. 2-Phenylacetamide + H2O <=> Phenylacetic acid + Ammonia (R02540, EC 3.5.1.4). Catalysed by amidase: HUE56_02055, HUE56_07650, HUE56_28290.
  (S)-Mandelate <=> alpha-Oxo-benzeneacetic acid. (S)-Mandelate + FMN <=> alpha-Oxo-benzeneacetic acid + Reduced FMN (R07664, EC 1.1.99.31). Catalysed by (S)-mandelate dehydrogenase: HUE56_26160.
  3-Hydroxy-5-oxohexanoate <=> 3-Hydroxy-5-oxohexanoyl-CoA. 3-Hydroxy-5-oxohexanoate + Acetyl-CoA <=> 3-Hydroxy-5-oxohexanoyl-CoA + Acetate (R07832, EC 2.8.3.8). Catalysed by acetate CoA/acetoacetate CoA-transferase alpha subunit: HUE56_05865, HUE56_08370; acetate CoA/acetoacetate CoA-transferase beta subunit: HUE56_05860, HUE56_08365.
  Benzamide <=> Benzoate. Benzamide + H2O <=> Benzoate + Ammonia (R05590, EC 3.5.1.4). Catalysed by amidase: HUE56_02055, HUE56_07650, HUE56_28290.
  2,4-Diamino-6-nitrotoluene <=> 2,4-Diamino-6-hydroxylaminotoluene (R08034, EC 1.12.99.6). Catalysed by hydrogenase large subunit: HUE56_02680; hydrogenase small subunit: HUE56_02685; uptake hydrogenase small subunit: HUE56_02745; uptake hydrogenase large subunit: HUE56_02740, HUE56_05455.
  5-Fluoromuconolactone <=> 2-Maleylacetate. 5-Fluoromuconolactone + H2O <=> 2-Maleylacetate + Hydrofluoric acid (R08120, EC 3.1.1.45). Catalysed by carboxymethylenebutenolidase: HUE56_17660.
  4-Fluoromuconolactone <=> 2-Maleylacetate. 4-Fluoromuconolactone + H2O <=> 2-Maleylacetate + Hydrofluoric acid (R08121, EC 3.1.1.45). Catalysed by carboxymethylenebutenolidase: HUE56_17660.
  2,3,5-Trichlorodienelactone <=> 2,3,5-Trichloromaleylacetate. 2,3,5-Trichlorodienelactone + H2O <=> 2,3,5-Trichloromaleylacetate (R09136, EC 3.1.1.45). Catalysed by carboxymethylenebutenolidase: HUE56_17660.
  2,3,5-Trichloromaleylacetate <=> 2,4-Dichloro-3-oxoadipate. 2,3,5-Trichloromaleylacetate + 2 NADH + 2 H+ <=> 2,4-Dichloro-3-oxoadipate + 2 NAD+ + Hydrochloric acid (R09137, EC 1.3.1.32). Catalysed by maleylacetate reductase: HUE56_29085.
  2,3,5-Trichloromaleylacetate <=> 2,4-Dichloro-3-oxoadipate. 2,3,5-Trichloromaleylacetate + 2 NADPH + 2 H+ <=> 2,4-Dichloro-3-oxoadipate + 2 NADP+ + Hydrochloric acid (R09138, EC 1.3.1.32). Catalysed by maleylacetate reductase: HUE56_29085.
  3-Chloro-2-methyldienelactone <=> 3-Chloro-2-methylmaleylacetate. 3-Chloro-2-methyldienelactone + H2O <=> 3-Chloro-2-methylmaleylacetate (R09220, EC 3.1.1.45). Catalysed by carboxymethylenebutenolidase: HUE56_17660.
  2-Chloro-5-methyl-cis-dienelactone <=> 2-Chloro-5-methylmaleylacetate. 2-Chloro-5-methyl-cis-dienelactone + H2O <=> 2-Chloro-5-methylmaleylacetate (R09222, EC 3.1.1.45). Catalysed by carboxymethylenebutenolidase: HUE56_17660.
  2-Chloro-5-methylmaleylacetate <=> 5-Methylmaleylacetate. 2-Chloro-5-methylmaleylacetate + NADH + H+ <=> 5-Methylmaleylacetate + NAD+ + Hydrochloric acid (R09223, EC 1.3.1.32). Catalysed by maleylacetate reductase: HUE56_29085.
  5-Methylmaleylacetate <=> 2-Methyl-3-oxoadipate. 5-Methylmaleylacetate + NADH + H+ <=> 2-Methyl-3-oxoadipate + NAD+ (R09224, EC 1.3.1.32). Catalysed by maleylacetate reductase: HUE56_29085.
  1D-chiro-Inositol <=> 1-Keto-D-chiro-inositol. 1D-chiro-Inositol + NAD+ <=> 1-Keto-D-chiro-inositol + NADH + H+ (R09951, EC 1.1.1.369). Catalysed by myo-inositol 2-dehydrogenase / D-chiro-inositol 1-dehydrogenase: iolG.
  2-Furoate <=> 2-Furoyl-CoA. ATP + 2-Furoate + CoA <=> AMP + Diphosphate + 2-Furoyl-CoA (R02986, EC 6.2.1.31). Catalysed by 2-furoate---CoA ligase: HUE56_07970.
  2-Furoyl-CoA <=> S-(5-Hydroxy-2-furoyl)-CoA. 2-Furoyl-CoA + Acceptor + H2O <=> S-(5-Hydroxy-2-furoyl)-CoA + Reduced acceptor (R02987, EC 1.3.99.8). Catalysed by 2-furoyl-CoA dehydrogenase large subunit: HUE56_07955; 2-furoyl-CoA dehydrogenase FAD binding subunit: HUE56_07960; 2-furoyl-CoA dehydrogenase 2Fe-2S iron sulfur subunit: HUE56_07965.
  2,4-Dimethylphenol <=> 4-Hydroxy-3-methylbenzaldehyde. 2,4-Dimethylphenol + 4 Oxidized azurin + H2O <=> 4-Hydroxy-3-methylbenzaldehyde + 4 Reduced azurin + 4 H+ (R11194, EC 1.17.9.1). Catalysed by 4-cresol dehydrogenase (hydroxylating) flavoprotein subunit: HUE56_06715.
  3,24-Dioxocholest-4-en-26-oyl-CoA <=> 3-Oxochol-4-en-24-oyl-CoA. 3,24-Dioxocholest-4-en-26-oyl-CoA + CoA <=> 3-Oxochol-4-en-24-oyl-CoA + Propanoyl-CoA (R13467, EC 2.3.1.16). Catalysed by acetyl-CoA acyltransferase: HUE56_01240.
  3,22-Dioxochol-4-en-24-oyl-CoA <=> 3-Oxopregnene-20-carboxyl-CoA. 3,22-Dioxochol-4-en-24-oyl-CoA + CoA <=> 3-Oxopregnene-20-carboxyl-CoA + Acetyl-CoA (R13471, EC 2.3.1.16). Catalysed by acetyl-CoA acyltransferase: HUE56_01240.
  3-[(3aS,4S,5R,7aS)-5-Hydroxy-7a-methyl-1-oxooctahydro-1H-inden-4-yl]-3-oxopropanoyl-CoA <=> (3aS,4S,5R,7aS)-5-Hydroxy-7a-methyl-1-oxooctahydro-1H-indene-4-carboxyl-CoA + Acetyl-CoA. 3-[(3aS,4S,5R,7aS)-5-Hydroxy-7a-methyl-1-oxooctahydro-1H-inden-4-yl]-3-oxopropanoyl-CoA + CoA <=> (3aS,4S,5R,7aS)-5-Hydroxy-7a-methyl-1-oxooctahydro-1H-indene-4-carboxyl-CoA + Acetyl-CoA (R13479, EC 2.3.1.16). Catalysed by acetyl-CoA acyltransferase: HUE56_01240.
  9-Carboxy-6-methyl-3,7-dioxononanoyl-CoA <=> 7-Carboxy-4-methyl-5-oxoheptanoyl-CoA. 9-Carboxy-6-methyl-3,7-dioxononanoyl-CoA + CoA <=> 7-Carboxy-4-methyl-5-oxoheptanoyl-CoA + Acetyl-CoA (R13483, EC 2.3.1.16). Catalysed by acetyl-CoA acyltransferase: HUE56_01240.
  4-Nitrobenzoate <=> 4-Hydroxylaminobenzoate. 4-Nitrobenzoate + 2 NADPH + 2 H+ <=> 4-Hydroxylaminobenzoate + 2 NADP+ + H2O (R13557, EC 1.7.1.-). Catalysed by 4-nitrobenzoate reductase: HUE56_25990.

Other genes on the map
  HUE56_20150: CoA transferase [K01796; EC 5.1.99.4]
  kduI (HUE56_03975): 5-dehydro-4-deoxy-D-glucuronate isomerase [K01815; EC 5.3.1.17]
  HUE56_14350: 2Fe-2S iron-sulfur cluster binding domain-containing protein [K04755]
  HUE56_03965: cupin domain-containing protein [K26933; EC 4.2.99.25]

The pathway described above: Microbial metabolism in diverse environments - Azospirillum oryzae
KEGG pathway aoz01120

Modules complete in this genome
  Pentose phosphate pathway, non-oxidative phase, fructose-6P => ribose-5P (M00007)
  Entner-Doudoroff pathway, glucose-6P => glyceraldehyde-3P + pyruvate (M00008)
  Assimilatory nitrate reduction, nitrate => ammonia (M00531)
  Nicotinate degradation, nicotinate => fumarate (M00622)
  Phosphate acetyltransferase-acetate kinase pathway, acetyl-CoA => acetate (M00579)
  CAM (Crassulacean acid metabolism), dark (M00168)
  CAM (Crassulacean acid metabolism), light (M00169)
  Nitrogen fixation, nitrogen => ammonia (M00175)
